lane122s000601_bin.10.s (franciscozorrilla/soil_auxo): Lipids
Organism: an organism or community that the file does not name
11 reactions and 13 genes.
The model file names no subsystems; reactions are grouped by the subsystem or pathway that their identifiers have in BiGG, VMH, KEGG or MetaCyc, so a group may be only a fragment of its pathway.

- Acetyl-CoA + Decanoyl CoA ⇌ 3-Oxododecanoyl-CoA + CoA in the cytosol. Acetyl CoA C acyltransferase  decanoyl CoA (EC 2.3.1.16), encoded by NODE_151_length_9998_cov_2_705272_8.
- Acetyl-CoA + Dodecanoyl CoA n C120CoA ⇌ 3-Oxotetradecanoyl-CoA + CoA in the cytosol. Acetyl CoA C acyltransferase  dodecanoyl CoA, encoded by NODE_151_length_9998_cov_2_705272_8.
- 2 2-Methylbutanoyl-CoA + O2 → 2 Trans-2-Methylbut-2-enoyl-CoA + 2 H2O in the cytosol. Acyl CoA dehydrogenase  2 methylbutnoyl CoA (EC 1.3.99.2), encoded by NODE_216_length_6026_cov_2_766852_2 or NODE_66_length_18094_cov_2_731864_1.
- Decanoyl CoA + NAD+ ⇌ Trans-Dec-2-enoyl-CoA + H+ + NADH in the cytosol. Acyl CoA dehydrogenase  decanoyl CoA (EC 1.3.99.3), encoded by NODE_115_length_12039_cov_2_666695_9 or NODE_16_length_33373_cov_2_367041_32.
- Dodecanoyl CoA n C120CoA + NAD+ ⇌ H+ + NADH + Trans Dodec 2 enoyl CoA in the cytosol. Acyl CoA dehydrogenase  dodecanoyl CoA, encoded by NODE_115_length_12039_cov_2_666695_9 or NODE_16_length_33373_cov_2_367041_32.
- (S)-3-Hydroxydodecanoyl-CoA ⇌ H2O + Trans Dodec 2 enoyl CoA in the cytosol. 3 hydroxyacyl CoA dehydratase  3 hydroxydodecanoyl CoA (EC 4.2.1.17, 4.2.1.74), no gene assigned.
- NAD+ + Palmitoyl-CoA (n-C16:0CoA) ⇌ H+ + Trans-Hexadec-2-enoyl-CoA + NADH in the cytosol. Acyl-CoA dehydrogenase (hexadecanoyl-CoA), encoded by NODE_115_length_12039_cov_2_666695_9 or NODE_16_length_33373_cov_2_367041_32.
- Acetoacetyl-CoA + H+ + NADH ⇌ S 3 Hydroxybutyryl CoA + NAD+ in the cytosol. 3 hydroxyacyl CoA dehydrogenase  acetoacetyl CoA (EC 1.1.1.35), encoded by NODE_151_length_9998_cov_2_705272_6 or NODE_29_length_27593_cov_2_296809_15.
- S 3 Hydroxybutyryl CoA ⇌ Crotonoyl-CoA + H2O in the cytosol. 3 hydroxyacyl CoA dehydratase  3 hydroxybutanoyl CoA (EC 4.2.1.150, 4.2.1.17, 4.2.1.55), no gene assigned.
- 3-Hydroxy-2-methylpropanoate + NAD+ → H+ + S Methylmalonate semialdehyde + NADH in the cytosol. 3 hydroxyacyl CoA dehydrogenase, encoded by NODE_151_length_9998_cov_2_705272_6.
- Acetyl-CoA + 17 H+ + 6 Malonyl CoA + 12 NADPH → 6 CO2 + 7 CoA + 5 H2O + 12 NADP+ + Tetradecanoate (n-C14:0) in the cytosol. B-ketoacyl synthetase (n-C14:0) (EC 2.3.1.41), encoded by (NODE_16_length_33373_cov_2_367041_27 and NODE_1_length_68434_cov_3_110098_23 and NODE_26_length_28237_cov_2_629119_8 and NODE_28_length_27606_cov_2_894766_4) or (NODE_189_length_7670_cov_2_932043_9 and NODE_1_length_68434_cov_3_110098_23 and NODE_26_length_28237_cov_2_629119_8 and NODE_28_length_27606_cov_2_894766_4 and NODE_43_length_23399_cov_2_409313_4).

Genes: NODE_151_length_9998_cov_2_705272_8, NODE_216_length_6026_cov_2_766852_2, NODE_66_length_18094_cov_2_731864_1, NODE_115_length_12039_cov_2_666695_9, NODE_16_length_33373_cov_2_367041_32, NODE_151_length_9998_cov_2_705272_6, NODE_29_length_27593_cov_2_296809_15, NODE_16_length_33373_cov_2_367041_27, NODE_1_length_68434_cov_3_110098_23, NODE_26_length_28237_cov_2_629119_8, NODE_28_length_27606_cov_2_894766_4, NODE_189_length_7670_cov_2_932043_9, NODE_43_length_23399_cov_2_409313_4